Valine, leucine, and isoleucine metabolism in an organism or community that the file does not name
Subsystem of SRR9220019.asm1 (Gibbons-Lab/2021_microbiome_course_data), a genome-scale metabolic model of an organism or community that the file does not name. It holds 21 reactions and 29 genes.
The model file names no subsystems; reactions are grouped by the subsystem or pathway that their identifiers have in BiGG, VMH, KEGG or MetaCyc, so a group may be only a fragment of its pathway.

1. L 3 aminoisobutyrate transaminase (3AIBT2)
   L-Alanine + (S)-Methylmalonate semialdehyde <=> L-3-Amino-isobutanoate + Pyruvate  (cytosol)
   Genes: k141_21_81

2. 2-aceto-2-hydroxybutanoate synthase (ACHBS), EC 2.2.1.6
   2-Oxobutanoate + H+ + Pyruvate => (S)-2-Aceto-2-hydroxybutanoate + CO2  (cytosol)
   Genes: k141_22_29 or k141_75_109 or k141_84_103 or k141_84_104 or (k141_22_28 and k141_22_29) or (k141_22_29 and k141_84_104) or (k141_26_12 and k141_84_104) or (k141_62_84 and k141_62_85) or (k141_75_109 and k141_84_104) or (k141_84_103 and k141_84_104)
   Rhea 27654, 27655; KEGG R08648; MetaNetX MNXR95260

3. Ketol-acid reductoisomerase (2-Acetolactate) (KARA2), EC 1.1.1.86
   (S)-2-Aceto-2-hydroxybutanoate + H+ + Nicotinamide adenine dinucleotide phosphate - reduced <=> (R)-2,3-Dihydroxy-3-methylpentanoate + Nicotinamide adenine dinucleotide phosphate  (cytosol)
   Genes: k141_22_23
   Rhea 13493, 13494; MetaNetX MNXR100902

4. Dihydroxy-acid dehydratase (2,3-dihydroxy-3-methylpentanoate) (DHAD2), EC 4.2.1.9
   (R)-2,3-Dihydroxy-3-methylpentanoate => (S)-3-Methyl-2-oxopentanoate + H2O  (cytosol)
   Genes: k141_22_26 or k141_37_118
   Rhea 27694, 27695; KEGG R05070; MetaNetX MNXR97359

5. Isoleucine transaminase (ILETA), EC 2.6.1.42
   2-Oxoglutarate + L-Isoleucine <=> (S)-3-Methyl-2-oxopentanoate + L-Glutamate  (cytosol)
   Genes: k141_22_27 or k141_54_54
   Rhea 24801, 24802; KEGG R02199; MetaNetX MNXR96228

6. Leucine transaminase (LEUTA), EC 2.6.1.42, 2.6.1.6, 2.6.1.67
   2-Oxoglutarate + L-Leucine <=> 4-Methyl-2-oxopentanoate + L-Glutamate  (cytosol)
   Genes: k141_22_27 or k141_54_54
   Rhea 18321, 18322; KEGG R01090; MetaNetX MNXR96229

7. Leucine transaminase (irreversible) (LEUTAi), EC 2.6.1.42, 2.6.1.6, 2.6.1.67
   4-Methyl-2-oxopentanoate + L-Glutamate => 2-Oxoglutarate + L-Leucine  (cytosol)
   Genes: k141_22_27 or k141_48_48
   Rhea 18321, 18322; KEGG R01090; MetaNetX MNXR96229

8. Valine transaminase (VALTA), EC 2.6.1.42, 2.6.1.6
   2-Oxoglutarate + L-Valine <=> 3-Methyl-2-oxobutanoate + L-Glutamate  (cytosol)
   Genes: k141_22_27 or k141_54_54
   Rhea 24813, 24814; KEGG R01214; MetaNetX MNXR96230

9. 2-isopropylmalate synthase (IPPS), EC 2.3.3.13
   3-Methyl-2-oxobutanoate + Acetyl-CoA + H2O => 3-Carboxy-3-hydroxy-4-methylpentanoate + Coenzyme A + H+  (cytosol)
   Genes: k141_84_101
   Rhea 21524, 21525; KEGG R01213; MetaNetX MNXR100879

10. 2-isopropylmalate hydratase (IPPMIb), EC 4.2.1.33
   2-Isopropylmaleate + H2O <=> 3-Carboxy-3-hydroxy-4-methylpentanoate  (cytosol)
   Genes: k141_84_98 or k141_84_99 or (k141_84_98 and k141_84_99)
   Rhea 16293, 16294; KEGG R03968; MetaNetX MNXR100826

11. Valine-pyruvate aminotransferase (VPAMTr), EC 2.6.1.66
   3-Methyl-2-oxobutanoate + L-Alanine <=> Pyruvate + L-Valine  (cytosol)
   Genes: k141_115_31
   Rhea 22912, 22913; KEGG R01215; MetaNetX MNXR105217

12. Acetolactate synthase (ACLS), EC 2.2.1.6
   H+ + 2 Pyruvate => (S)-2-Acetolactate + CO2  (cytosol)
   Genes: k141_22_25 or k141_22_29 or k141_75_109 or k141_84_103 or k141_84_104 or (k141_22_28 and k141_22_29) or (k141_22_29 and k141_84_104) or (k141_26_12 and k141_84_104) or (k141_62_84 and k141_62_85) or (k141_84_103 and k141_84_104)
   Rhea 25249, 25250; KEGG R00226; MetaNetX MNXR95271

13. Ketol-acid reductoisomerase (2,3-dihydroxy-3-methylbutanoate) (KARA1), EC 1.1.1.383, 1.1.1.86
   (R)-2,3-Dihydroxy-3-methylbutanoate + Nicotinamide adenine dinucleotide phosphate <=> (S)-2-Acetolactate + H+ + Nicotinamide adenine dinucleotide phosphate - reduced  (cytosol)
   Genes: k141_22_23
   Rhea 22068, 22069; KEGG R04439; MetaNetX MNXR97523

14. Dihydroxy-acid dehydratase (2,3-dihydroxy-3-methylbutanoate) (DHAD1), EC 4.2.1.9
   (R)-2,3-Dihydroxy-3-methylbutanoate => 3-Methyl-2-oxobutanoate + H2O  (cytosol)
   Genes: k141_22_26 or k141_37_118
   Rhea 24809, 24810; KEGG R04441; MetaNetX MNXR97358

15. IBHH
   2 methylbutyraldehyde + Nicotinamide adenine dinucleotide - reduced <=> H+ + Isobutanol + Nicotinamide adenine dinucleotide  (cytosol)
   Genes: k141_115_13 or k141_27_74

16. 3-isopropylmalate dehydrogenase (IPMD), EC 1.1.1.85
   3-Carboxy-2-hydroxy-4-methylpentanoate + Nicotinamide adenine dinucleotide => 3-Carboxy-4-methyl-2-oxopentanoate + H+ + Nicotinamide adenine dinucleotide - reduced  (cytosol)
   Genes: k141_37_172 or k141_54_13 or k141_84_100
   Rhea 10892, 10893; KEGG R04426; MetaNetX MNXR100878

17. 2-Oxo-4-methyl-3-carboxypentanoate decarboxylation (OMCDC), EC 1.1.1.85
   3-Carboxy-4-methyl-2-oxopentanoate + H+ => 4-Methyl-2-oxopentanoate + CO2  (cytosol)
   Genes: k141_54_13 or k141_84_100 (can also be spontaneous)
   Rhea 25078, 25079; KEGG R01652; MetaNetX MNXR102180

18. 3-isopropylmalate dehydratase (IPPMIa), EC 4.2.1.33
   3-Carboxy-2-hydroxy-4-methylpentanoate <=> 2-Isopropylmaleate + H2O  (cytosol)
   Genes: k141_84_98 or k141_84_99 or (k141_84_98 and k141_84_99)
   Rhea 10676, 10677; KEGG R04001; MetaNetX MNXR100827

19. Isovaleryl CoA synthetase (IVCS)
   3-Methylbutanoic acid + ATP + Coenzyme A => AMP + Isovaleryl-CoA + Diphosphate  (cytosol)
   Genes: k141_37_268

20. L-threonine deaminase (THRD_L), EC 4.3.1.19
   L-Threonine => 2-Oxobutanoate + Ammonium  (cytosol)
   Genes: k141_22_25 or k141_37_158 or k141_76_12 or k141_76_371 or k141_84_103 or k141_84_104
   Rhea 22108, 22109; KEGG R00996; MetaNetX MNXR104714

21. Isoleucine biosynthesi step i (ilvg)
   2-Oxobutanoate + Hydroxy ethyl Thiamin diphosphate => (S)-2-Aceto-2-hydroxybutanoate + Thiamine diphosphate  (cytosol)
   Genes: (k141_22_28 and k141_22_29) or (k141_62_84 and k141_62_85) or (k141_84_103 and k141_84_104)
   MetaNetX MNXR105294

Genes: k141_21_81, k141_22_29, k141_75_109, k141_84_103, k141_84_104, k141_22_28, k141_26_12, k141_62_84, k141_62_85, k141_22_25, k141_22_26, k141_37_118, k141_115_13, k141_27_74, k141_22_27, k141_54_54, k141_37_172, k141_54_13, k141_84_100, k141_84_98, k141_84_99, k141_84_101, k141_37_268, k141_22_23, k141_48_48, k141_37_158, k141_76_12, k141_76_371, k141_115_31